Path2Models BMID000000140784: Porphyrin and chlorophyll metabolism
Organism: Bacillus clausii (strain KSM-K16)
20 reactions and 32 genes.
The model assigns no subsystems; reactions are grouped by the KEGG pathway of their KEGG reaction, so a group may be only a fragment of its pathway. Arrows are two-way because the pipeline did not curate directions.

reaction | equation | compartment | EC | gene rule | PMID
MNXR55622_i: protoheme IX farnesyltransferase | H2O + heme b + Farnesyl diphosphate <-> diphosphate(3-) + ferroheme o | intracellular | 2.5.1.- | ABC2902 or MetaCyc_GHMP_2983_MONOMER | -
MNXR2936_i: R07412 | ferroheme o <-> heme a | intracellular | - | ABC2394 | -
MNXR48752_i: L-glutamate:tRNA(Glu) ligase (AMP-forming) | ATP + L-glutamate + tRNA(Glu) <-> diphosphate(3-) + AMP + L-glutamyl-tRNA(Glu) | intracellular | 6.1.1.17, 6.1.1.24 | ABC0263 or ABC0127 or MetaCyc_GHMP_149_MONOMER or MetaCyc_GHMP_297_MONOMER | -
MNXR48203_i: L-glutamate-semialdehyde: NADP+ oxidoreductase(L-glutamyl-tRNA(Glu)-forming) | H(+) + NADPH + L-glutamyl-tRNA(Glu) <-> (S)-4-amino-5-oxopentanoic acid zwitterion + NADP(+) + tRNA(Glu) | intracellular | 1.2.1.70 | ABC2632 or MetaCyc_GHMP_2711_MONOMER | -
MNXR2422_i: (S)-4-Amino-5-oxopentanoate 4,5-aminomutase | 5-aminolevulinate <-> (S)-4-amino-5-oxopentanoic acid zwitterion | intracellular | 5.4.3.8 | ABC1318 or ABC2627 or MetaCyc_GHMP_1364_MONOMER or MetaCyc_GHMP_2706_MONOMER | -
MNXR55401_i: protoheme ferro-lyase (protoporphyrin-forming) | 2 H(+) + heme b <-> Fe(2+) + Protoporphyrin | intracellular | 4.99.1.1 | ABC1539 or MetaCyc_GHMP_1602_MONOMER | -
MNXR2250_i: Fe(II):oxygen oxidoreductase | 4 H(+) + 4 Fe(2+) + dioxygen <-> 4 Fe(3+) + 2 H2O | intracellular | 1.16.3.1 | ABC0290 | -
MNXR59514_i: Hemoglobin:oxygen oxidoreductase (alpha-methylene-oxydizing, hydroxylating) | Fe(3+) + 3 H2O + carbon monoxide(1+) + biliverdin(2-) + FAD + globin <-> FADH2 + 3 dioxygen + hemoglobin | intracellular | 1.14.99.3 | ABC3425 | -
MNXR56673_i: protoporphyrinogen-IX:oxygen oxidoreductase | 3 hydrogen peroxide + Protoporphyrin <-> protoporphyrinogen(2-) + 3 dioxygen | intracellular | 1.3.3.4 | ABC1540 or MetaCyc_GHMP_1603_MONOMER | -
MNXR1272_i: Coproporphyrinogen:oxygen oxidoreductase(decarboxylating) | 2 H(+) + dioxygen + coproporphyrinogen III(4-) <-> 2 CO(2) + 2 H2O + protoporphyrinogen(2-) | intracellular | 1.3.3.3 | ABC0501 or ABC1656 or MetaCyc_GHMP_532_MONOMER or MetaCyc_GHMP_1719_MONOMER | -
MNXR1273_i: coproporphyrinogen-III:S-adenosyl-L-methionine oxidoreductase(decarboxylating) | 2 CO(2) + 2 5'-deoxyadenosine + protoporphyrinogen(2-) + 2 L-methionine zwitterion <-> 2 S-adenosyl-L-methionine + coproporphyrinogen III(4-) | intracellular | 1.3.99.22 | ABC0501 or ABC1656 or MetaCyc_GHMP_1719_MONOMER | -
MNXR32574_i: S-adenosyl-L-methionine:uroporphyrin-III C-methyltransferase | H(+) + 2 S-adenosyl-L-homocysteine + dihydrosirohydrochlorin <-> 2 S-adenosyl-L-methionine + uroporphyrinogen III(8-) | intracellular | 2.1.1.107 | ABC0615 | -
MNXR5288_i: Uroporphyrinogen-III carboxy-lyase | 4 H(+) + uroporphyrinogen III(8-) <-> 4 CO(2) + coproporphyrinogen III(4-) | intracellular | 4.1.1.37 | ABC1538 or MetaCyc_GHMP_1601_MONOMER | -
MNXR5289_i: Uroporphyrinogen I carboxy-lyase | 4 H(+) + uroporphyrinogen I <-> 4 CO(2) + coproporphyrinogen I | intracellular | 4.1.1.37 | ABC1538 or MetaCyc_GHMP_1601_MONOMER | -
MNXR5287_i: Hydroxymethylbilane hydro-lyase(cyclizing) | H2O + uroporphyrinogen III(8-) <-> preuroporphyrinogen(8-) | intracellular | 4.2.1.75 | ABC0615 or ABC2629 or ABC3411 | -
MNXR2980_i: porphobilinogen:(4-[2-carboxyethyl]-3-[carboxymethyl]pyrrol-2-yl)methyltransferase (hydrolysing) | H2O + 4 porphobilinogen(1-) <-> 4 NH4(+) + preuroporphyrinogen(8-) | intracellular | 2.5.1.61, 4.2.1.24, 4.3.1.8 | ABC2630 | -
MNXR61165_i: protoporphyrinogen IX:menaquinone oxidoreductase | Protoporphyrin + 3 Menaquinol <-> protoporphyrinogen(2-) + 3 Menaquinone | intracellular | 1.3.5.3 | ABC1540 | -
MNXR55914_i: S-Adenosyl-L-methionine:uroporphyrin-III C-methyltransferase | H(+) + 2 H(+) + siroheme <-> Fe(2+) + sirohydrochlorin | intracellular | 4.99.1.4 | ABC0617 | -
MNXR32398_i: S-Adenosyl-L-methionine:uroporphyrin-III C-methyltransferase | H(+) + NADH(2-) + sirohydrochlorin <-> NAD(+) + dihydrosirohydrochlorin | intracellular | 1.3.1.76, 2.1.1.107 | ABC0617 | -
MNXR4380_i: 5-aminolevulinate hydro-lyase (adding 5-aminolevulinate and cyclizing; porphobilinogen-forming) | H(+) + 2 H2O + porphobilinogen(1-) <-> 2 5-aminolevulinate | intracellular | 4.2.1.24 | ABC2628 or MetaCyc_GHMP_2707_MONOMER | -